Glyoxylate and dicarboxylate metabolism in an organism or community that the file does not name
Subsystem of SRR9206217.asm1 (Gibbons-Lab/2021_microbiome_course_data), a genome-scale metabolic model of an organism or community that the file does not name. It holds 4 reactions and 4 genes.
The model file names no subsystems; reactions are grouped by the subsystem or pathway that their identifiers have in BiGG, VMH, KEGG or MetaCyc, so a group may be only a fragment of its pathway.

- 4 Hydroxy 2 oxoglutarate <-> Glyoxylate + Pyruvate in the cytosol. 2-dehydro-3-deoxy-phosphogluconate aldolase (EC 4.1.3.16, 4.1.3.42), encoded by k141_57_27 and k141_8_9. Rhea 18169, 18170; KEGG R00470; MetaNetX MNXR97219.
- Glyoxylate + H2O + NAD+ -> 2 H+ + NADH + Oxalate in the cytosol. Glyoxylate oxidase, encoded by k141_129_9. MetaNetX MNXR100304.
- Glycolate + O2 -> Glyoxylate + Hydrogen peroxide in the cytosol. Glycolate oxidase (EC 1.1.3.15), no gene assigned. Rhea 25311, 25312; KEGG R00475; MetaNetX MNXR100338.
- (R)-3-Hydroxybutyryl-CoA <-> Crotonoyl-CoA + H2O in the cytosol. (3R)-3-Hydroxybutanoyl-CoA hydro-lyase (EC 4.2.1.55), encoded by k141_89_56. MetaNetX MNXR94890.

Genes: k141_57_27, k141_8_9, k141_129_9, k141_89_56